One subsystem of Lactobacillus ruminis ATCC 25644 (Tjmoutinho/Lactobacillus), a genome-scale metabolic model of Ligilactobacillus ruminis ATCC 25644: 3 reactions and 5 genes.
The model file names no subsystems; reactions are grouped by the subsystem or pathway that their identifiers have in BiGG, VMH, KEGG or MetaCyc, so a group may be only a fragment of its pathway.

reaction | equation | compartment | EC | gene rule | PMID
galactarate hydro-lyase (5-dehydro-4-deoxy-D-glucarate-forming) | D-Mucic acid -> H2O + 5-Dehydro-4-deoxy-D-glucarate | cytosol | 4.2.1.42 | 525362_._3_._peg_._542 or 525362_._3_._peg_._552 or 525362_._3_._peg_._583 | -
rxn07488 | GDP-L-gulose <-> GDP-L-galactose | cytosol | 5.1.3.- | 525362_._3_._peg_._540 | -
rxn07493 | Phosphate + H+ + GDP-L-galactose <-> GDP + L-Galactose 1-phosphate | cytosol | 2.7.7.-, 2.7.7.69 | 525362_._3_._peg_._1002 | -

Subsystem: Ascorbate and aldarate metabolism